Pathway: Metabolic pathways - Streptomyces mobaraensis (part 2 of 9)
KEGG pathway smob01100
Organism: Streptomyces mobaraensis (Prokaryotes > Bacteria > Actinomycetota > Streptomyces)
Projected from a reference pathway through KEGG orthologs, so not all of it need apply to this organism.
Only part of this genome's gene assignments is listed here.

Heme biosynthesis, plants and bacteria, glutamate => heme (module M00121, complete in this genome):
Step 9: Protoporphyrinogen IX <=> Protoporphyrin. Protoporphyrinogen IX + 3 Oxygen <=> Protoporphyrin + 3 Hydrogen peroxide (R03222, EC 1.3.3.4). Catalysed by protoporphyrinogen/coproporphyrinogen III oxidase: hemG (J7W19_25025), hemG (J7W19_28185).
Step 10: Protoporphyrin <=> Heme. Protoporphyrin + Fe2+ <=> Heme + 2 H+ (R00310, EC 4.98.1.1). Catalysed by protoporphyrin/coproporphyrin ferrochelatase: J7W19_24515, hemH (J7W19_28190).

Gluconeogenesis, oxaloacetate => fructose-6P (module M00003, complete in this genome):
Step 1: Oxaloacetate <=> Phosphoenolpyruvate. GTP + Oxaloacetate <=> GDP + Phosphoenolpyruvate + CO2 (R00431, EC 4.1.1.32). Catalysed by phosphoenolpyruvate carboxykinase (GTP): J7W19_20525. Alternatively: ITP + Oxaloacetate <=> IDP + Phosphoenolpyruvate + CO2 (R00726, EC 4.1.1.32). Catalysed by phosphoenolpyruvate carboxykinase (GTP): J7W19_20525.
Step 2: Phosphoenolpyruvate <=> 2-Phospho-D-glycerate. Reaction R00658 (eno), as in step 9 of module M00001.
Step 3: 2-Phospho-D-glycerate <=> 3-Phospho-D-glycerate. Reaction R01518 (J7W19_18715), as in step 8 of module M00001.
Step 4: 3-Phospho-D-glycerate <=> 3-Phospho-D-glyceroyl phosphate. Reaction R01512 (J7W19_07525), as in step 7 of module M00001.
Step 5: 3-Phospho-D-glyceroyl phosphate <=> D-Glyceraldehyde 3-phosphate. Reaction R01061 (gap, J7W19_27980), as in step 6 of module M00001.
Step 6: D-Glyceraldehyde 3-phosphate <=> Glycerone phosphate. Reaction R01015 (J7W19_07520), as in step 5 of module M00001.
Step 7: Glycerone phosphate + D-Glyceraldehyde 3-phosphate <=> D-Fructose 1,6-bisphosphate. Reaction R01068 (fbaA, J7W19_18905), as in step 4 of module M00001.
Step 8: D-Fructose 1,6-bisphosphate <=> D-Fructose 6-phosphate. D-Fructose 1,6-bisphosphate + H2O <=> D-Fructose 6-phosphate + Orthophosphate (R00762, EC 3.1.3.11). Catalysed by fructose-1,6-bisphosphatase II: glpX (J7W19_20760).

C5 isoprenoid biosynthesis, non-mevalonate pathway (module M00096, complete in this genome):
Step 1: D-Glyceraldehyde 3-phosphate + Pyruvate <=> 1-Deoxy-D-xylulose 5-phosphate. Pyruvate + D-Glyceraldehyde 3-phosphate <=> 1-Deoxy-D-xylulose 5-phosphate + CO2 (R05636, EC 2.2.1.7). Catalysed by 1-deoxy-D-xylulose-5-phosphate synthase: J7W19_24950, J7W19_27255, J7W19_28690.
Step 2: 1-Deoxy-D-xylulose 5-phosphate <=> 2-C-Methyl-D-erythritol 4-phosphate. 2-C-Methyl-D-erythritol 4-phosphate + NADP+ <=> 1-Deoxy-D-xylulose 5-phosphate + NADPH + H+ (R05688, EC 1.1.1.267). Catalysed by 1-deoxy-D-xylulose-5-phosphate reductoisomerase: J7W19_23805.
Step 3: 2-C-Methyl-D-erythritol 4-phosphate <=> 4-(Cytidine 5'-diphospho)-2-C-methyl-D-erythritol. 2-C-Methyl-D-erythritol 4-phosphate + CTP <=> 4-(Cytidine 5'-diphospho)-2-C-methyl-D-erythritol + Diphosphate (R05633, EC 2.7.7.60). Catalysed by 2-C-methyl-D-erythritol 4-phosphate cytidylyltransferase: J7W19_18745.
Step 4: 4-(Cytidine 5'-diphospho)-2-C-methyl-D-erythritol <=> 2-Phospho-4-(cytidine 5'-diphospho)-2-C-methyl-D-erythritol. 4-(Cytidine 5'-diphospho)-2-C-methyl-D-erythritol + ATP <=> 2-Phospho-4-(cytidine 5'-diphospho)-2-C-methyl-D-erythritol + ADP (R05634, EC 2.7.1.148). Catalysed by 4-diphosphocytidyl-2-C-methyl-D-erythritol kinase: J7W19_12885.
Step 5: 2-Phospho-4-(cytidine 5'-diphospho)-2-C-methyl-D-erythritol <=> 2-C-Methyl-D-erythritol 2,4-cyclodiphosphate. 2-Phospho-4-(cytidine 5'-diphospho)-2-C-methyl-D-erythritol <=> 2-C-Methyl-D-erythritol 2,4-cyclodiphosphate + CMP (R05637, EC 4.6.1.12). Catalysed by 2-C-methyl-D-erythritol 2,4-cyclodiphosphate synthase: J7W19_18750.
Step 6: 2-C-Methyl-D-erythritol 2,4-cyclodiphosphate <=> 1-Hydroxy-2-methyl-2-butenyl 4-diphosphate. 2-C-Methyl-D-erythritol 2,4-cyclodiphosphate + 2 Reduced ferredoxin <=> 1-Hydroxy-2-methyl-2-butenyl 4-diphosphate + H2O + 2 Oxidized ferredoxin (R08689, EC 1.17.7.1). Catalysed by (E)-4-hydroxy-3-methylbut-2-enyl-diphosphate synthase: ispG (J7W19_23815), ispG (J7W19_27250), ispG (J7W19_28695). Alternatively: 1-Hydroxy-2-methyl-2-butenyl 4-diphosphate + H2O + Oxidized flavodoxin <=> 2-C-Methyl-D-erythritol 2,4-cyclodiphosphate + Reduced flavodoxin (R10859, EC 1.17.7.3). Catalysed by (E)-4-hydroxy-3-methylbut-2-enyl-diphosphate synthase: ispG.
Step 7: 1-Hydroxy-2-methyl-2-butenyl 4-diphosphate <=> Isopentenyl diphosphate. 1-Hydroxy-2-methyl-2-butenyl 4-diphosphate + 2 Reduced ferredoxin + 2 H+ <=> Isopentenyl diphosphate + 2 Oxidized ferredoxin + H2O (R05884, EC 1.17.7.4). Catalysed by 4-hydroxy-3-methylbut-2-en-1-yl diphosphate reductase: J7W19_20790, J7W19_28705.
Step 8: Isopentenyl diphosphate <=> Dimethylallyl diphosphate (R01123, EC 5.3.3.2). Catalysed by isopentenyl-diphosphate Delta-isomerase: idi (J7W19_27165).

Heme biosynthesis, bacteria, glutamyl-tRNA => coproporphyrin III => heme (module M00926, complete in this genome):
Step 1: L-Glutamyl-tRNA(Glu) <=> (S)-4-Amino-5-oxopentanoate. Reaction R04109 (J7W19_14695, J7W19_28205), as in step 2 of module M00121.
Step 2: (S)-4-Amino-5-oxopentanoate <=> 5-Aminolevulinate. Reaction R02272 (hemL), as in step 3 of module M00121.
Step 3: 5-Aminolevulinate <=> Porphobilinogen. Reaction R00036 (hemB), as in step 4 of module M00121.
Step 4: Porphobilinogen <=> Hydroxymethylbilane. Reaction R00084 (hemC), as in step 5 of module M00121.
Step 5: Hydroxymethylbilane <=> Uroporphyrinogen III. Reaction R03165 (J7W19_01620, J7W19_14685), as in step 6 of module M00121.
Step 6: Uroporphyrinogen III <=> Coproporphyrinogen III. Reaction R03197 (hemE), as in step 7 of module M00121.
Step 7: Coproporphyrinogen III <=> Coproporphyrin III. Coproporphyrinogen III + 3 Oxygen <=> Coproporphyrin III + 3 Hydrogen peroxide (R04178, EC 1.3.3.15). Catalysed by protoporphyrinogen/coproporphyrinogen III oxidase: hemG.
Step 8: Coproporphyrin III <=> Fe-coproporphyrin III. Fe-coproporphyrin III + 2 H+ <=> Coproporphyrin III + Fe2+ (R11329, EC 4.99.1.9). Catalysed by protoporphyrin/coproporphyrin ferrochelatase: J7W19_24515, hemH.
Step 9: Fe-coproporphyrin III <=> Heme. Fe-coproporphyrin III + 2 Hydrogen peroxide <=> Heme + 2 CO2 + 4 H2O (R11522, EC 1.3.98.5). Catalysed by hydrogen peroxide-dependent heme synthase: J7W19_25030.

Deoxyribonucleotide biosynthesis, ADP/GDP/CDP/UDP => dATP/dGTP/dCTP/dUTP (module M00053, complete in this genome):
Step 1: ADP <=> dADP. dADP + Thioredoxin disulfide + H2O <=> Thioredoxin + ADP (R02017, EC 1.17.4.1). Catalysed by ribonucleoside-diphosphate reductase alpha chain: J7W19_21620, J7W19_24295; ribonucleoside-diphosphate reductase beta chain: J7W19_21615.
Step 2: dADP <=> dATP. ATP + dADP <=> ADP + dATP (R01137, EC 2.7.4.6). Catalysed by nucleoside-diphosphate kinase: ndk (J7W19_10580).
Step 3: New starting compound: GDP <=> dGDP. dGDP + Thioredoxin disulfide + H2O <=> GDP + Thioredoxin (R02019, EC 1.17.4.1). Catalysed by ribonucleoside-diphosphate reductase alpha chain: J7W19_21620, J7W19_24295; ribonucleoside-diphosphate reductase beta chain: J7W19_21615.
Step 4: dGDP <=> dGTP. ATP + dGDP <=> ADP + dGTP (R01857, EC 2.7.4.6). Catalysed by nucleoside-diphosphate kinase: ndk.
Step 5: New starting compound: CDP <=> dCDP. dCDP + Thioredoxin disulfide + H2O <=> Thioredoxin + CDP (R02024, EC 1.17.4.1). Catalysed by ribonucleoside-diphosphate reductase alpha chain: J7W19_21620, J7W19_24295; ribonucleoside-diphosphate reductase beta chain: J7W19_21615.
Step 6: dCDP <=> dCTP. ATP + dCDP <=> ADP + dCTP (R02326, EC 2.7.4.6). Catalysed by nucleoside-diphosphate kinase: ndk.
Step 7: New starting compound: UDP <=> dUDP. dUDP + Thioredoxin disulfide + H2O <=> Thioredoxin + UDP (R02018, EC 1.17.4.1). Catalysed by ribonucleoside-diphosphate reductase alpha chain: J7W19_21620, J7W19_24295; ribonucleoside-diphosphate reductase beta chain: J7W19_21615.
Step 8: dUDP <=> dUTP. ATP + dUDP <=> ADP + dUTP (R02331, EC 2.7.4.6). Catalysed by nucleoside-diphosphate kinase: ndk.

Siroheme biosynthesis, glutamyl-tRNA => siroheme (module M00846, complete in this genome):
Step 1: L-Glutamyl-tRNA(Glu) <=> (S)-4-Amino-5-oxopentanoate. Reaction R04109 (J7W19_14695, J7W19_28205), as in step 2 of module M00121.
Step 2: (S)-4-Amino-5-oxopentanoate <=> 5-Aminolevulinate. Reaction R02272 (hemL), as in step 3 of module M00121.
Step 3: 5-Aminolevulinate <=> Porphobilinogen. Reaction R00036 (hemB), as in step 4 of module M00121.
Step 4: Porphobilinogen <=> Hydroxymethylbilane. Reaction R00084 (hemC), as in step 5 of module M00121.
Step 5: Hydroxymethylbilane <=> Uroporphyrinogen III. Reaction R03165 (J7W19_01620, J7W19_14685), as in step 6 of module M00121.
Step 6: Uroporphyrinogen III <=> Precorrin 2. 2 S-Adenosyl-L-methionine + Uroporphyrinogen III <=> 2 S-Adenosyl-L-homocysteine + Precorrin 2 (R03194, EC 2.1.1.107). Catalysed by uroporphyrin-III C-methyltransferase / precorrin-2 dehydrogenase / sirohydrochlorin ferrochelatase: cobA (J7W19_05290); uroporphyrinogen III methyltransferase / synthase: J7W19_14685.
Step 7: Precorrin 2 <=> Sirohydrochlorin. Precorrin 2 + NAD+ <=> Sirohydrochlorin + NADH + H+ (R03947, EC 1.3.1.76). Catalysed by uroporphyrin-III C-methyltransferase / precorrin-2 dehydrogenase / sirohydrochlorin ferrochelatase: cobA.
Step 8: Sirohydrochlorin <=> Siroheme. Siroheme + 2 H+ <=> Fe2+ + Sirohydrochlorin (R02864, EC 4.99.1.4). Catalysed by uroporphyrin-III C-methyltransferase / precorrin-2 dehydrogenase / sirohydrochlorin ferrochelatase: cobA.

Citrate cycle, first carbon oxidation, oxaloacetate => 2-oxoglutarate (module M00010, complete in this genome):
Step 1: Oxaloacetate + Acetyl-CoA <=> Citrate. Citrate + CoA <=> Acetyl-CoA + H2O + Oxaloacetate (R00351, EC 2.3.3.1). Catalysed by citrate synthase: J7W19_11245, J7W19_19470.
Step 2: Citrate <=> Isocitrate. Citrate <=> cis-Aconitate + H2O (R01325, EC 4.2.1.3). Catalysed by aconitate hydratase A / 2-methylisocitrate dehydratase: acnA (J7W19_24870). Then: Isocitrate <=> cis-Aconitate + H2O (R01900, EC 4.2.1.3). Catalysed by aconitate hydratase A / 2-methylisocitrate dehydratase: acnA. Alternatively: Citrate <=> Isocitrate (R01324, EC 4.2.1.3). Catalysed by aconitate hydratase A / 2-methylisocitrate dehydratase: acnA.
Step 3: Isocitrate <=> 2-Oxoglutarate. Isocitrate + NADP+ <=> Oxalosuccinate + NADPH + H+ (R01899, EC 1.1.1.42). Catalysed by isocitrate dehydrogenase: J7W19_28050. Then: Oxalosuccinate <=> 2-Oxoglutarate + CO2 (R00268, EC 1.1.1.42). Catalysed by isocitrate dehydrogenase: J7W19_28050. Alternatively: Isocitrate + NADP+ <=> 2-Oxoglutarate + CO2 + NADPH + H+ (R00267, EC 1.1.1.42). Catalysed by isocitrate dehydrogenase: J7W19_28050.

Pyrimidine deoxyribonucleotide biosynthesis, UDP => dTTP (module M00938, complete in this genome):
Step 1: UDP <=> dUDP. Reaction R02018 (J7W19_21620, J7W19_24295, J7W19_21615), as in step 7 of module M00053.
Step 2: dUDP <=> dUTP. Reaction R02331 (ndk), as in step 8 of module M00053.
Step 3: dUTP <=> dUMP. dUTP + H2O <=> dUMP + Diphosphate (R02100, EC 3.6.1.23). Catalysed by dUTP diphosphatase: dut (J7W19_24560).
Step 4: dUMP <=> dTMP. dUMP + 5,10-Methylenetetrahydrofolate <=> Dihydrofolate + dTMP (R02101, EC 2.1.1.45). Catalysed by thymidylate synthase: J7W19_25425. Alternatively: 5,10-Methylenetetrahydrofolate + dUMP + NADPH + H+ <=> Tetrahydrofolate + dTMP + NADP+ (R06613, EC 2.1.1.148). Catalysed by thymidylate synthase (FAD): J7W19_29300.
Step 5: dTMP <=> dTDP. ATP + dTMP <=> ADP + dTDP (R02094, EC 2.7.4.9). Catalysed by dTMP kinase: J7W19_17580.
Step 6: dTDP <=> dTTP. ATP + dTDP <=> ADP + dTTP (R02093, EC 2.7.4.6). Catalysed by nucleoside-diphosphate kinase: ndk.

UDP-MurNAc biosynthesis, Fru-6P => UDP-MurNAc (module M00995, complete in this genome):
Step 1: D-Fructose 6-phosphate <=> D-Glucosamine 6-phosphate. L-Glutamine + D-Fructose 6-phosphate <=> L-Glutamate + D-Glucosamine 6-phosphate (R00768, EC 2.6.1.16). Catalysed by glutamine---fructose-6-phosphate transaminase (isomerizing): glmS (J7W19_11390), glmS (J7W19_13710).
Step 2: D-Glucosamine 6-phosphate <=> alpha-D-Glucosamine 1-phosphate. alpha-D-Glucosamine 1-phosphate <=> D-Glucosamine 6-phosphate (R02060, EC 5.4.2.10). Catalysed by phosphoglucosamine mutase: J7W19_13725.
Step 3: alpha-D-Glucosamine 1-phosphate <=> N-Acetyl-alpha-D-glucosamine 1-phosphate. Acetyl-CoA + alpha-D-Glucosamine 1-phosphate <=> CoA + N-Acetyl-alpha-D-glucosamine 1-phosphate (R05332, EC 2.3.1.157). Catalysed by bifunctional UDP-N-acetylglucosamine pyrophosphorylase / glucosamine-1-phosphate N-acetyltransferase: glmU (J7W19_12790).
Step 4: N-Acetyl-alpha-D-glucosamine 1-phosphate <=> UDP-N-acetyl-alpha-D-glucosamine. UTP + N-Acetyl-alpha-D-glucosamine 1-phosphate <=> Diphosphate + UDP-N-acetyl-alpha-D-glucosamine (R00416, EC 2.7.7.23). Catalysed by bifunctional UDP-N-acetylglucosamine pyrophosphorylase / glucosamine-1-phosphate N-acetyltransferase: glmU.
Step 5: UDP-N-acetyl-alpha-D-glucosamine <=> UDP-N-acetyl-3-(1-carboxyvinyl)-D-glucosamine. Phosphoenolpyruvate + UDP-N-acetyl-alpha-D-glucosamine <=> UDP-N-acetyl-3-(1-carboxyvinyl)-D-glucosamine + Orthophosphate (R00660, EC 2.5.1.7). Catalysed by UDP-N-acetylglucosamine 1-carboxyvinyltransferase: murA (J7W19_12000), J7W19_16810, J7W19_24845.
Step 6: UDP-N-acetyl-3-(1-carboxyvinyl)-D-glucosamine <=> UDP-N-acetylmuramate. UDP-N-acetylmuramate + NAD+ <=> UDP-N-acetyl-3-(1-carboxyvinyl)-D-glucosamine + NADH + H+ (R03191, EC 1.3.1.98). Catalysed by UDP-N-acetylmuramate dehydrogenase: J7W19_14040. Alternatively: UDP-N-acetylmuramate + NADP+ <=> UDP-N-acetyl-3-(1-carboxyvinyl)-D-glucosamine + NADPH + H+ (R03192, EC 1.3.1.98). Catalysed by UDP-N-acetylmuramate dehydrogenase: J7W19_14040.

Citrate cycle, second carbon oxidation, 2-oxoglutarate => oxaloacetate (module M00011, complete in this genome):
Step 1: 2-Oxoglutarate + Enzyme N6-(lipoyl)lysine => [Dihydrolipoyllysine-residue succinyltransferase] S-succinyldihydrolipoyllysine. 2-Oxoglutarate + Thiamin diphosphate <=> 3-Carboxy-1-hydroxypropyl-ThPP + CO2 (R00621, EC 1.2.4.2). Catalysed by multifunctional 2-oxoglutarate metabolism enzyme: J7W19_21955. Then: 3-Carboxy-1-hydroxypropyl-ThPP + Enzyme N6-(lipoyl)lysine <=> [Dihydrolipoyllysine-residue succinyltransferase] S-succinyldihydrolipoyllysine + Thiamin diphosphate (R03316, EC 1.2.4.2). Catalysed by multifunctional 2-oxoglutarate metabolism enzyme: J7W19_21955. Alternatively: 2-Oxoglutarate + Enzyme N6-(lipoyl)lysine <=> [Dihydrolipoyllysine-residue succinyltransferase] S-succinyldihydrolipoyllysine + CO2 (R01700, EC 1.2.4.2). Catalysed by multifunctional 2-oxoglutarate metabolism enzyme: J7W19_21955.
Step 2: [Dihydrolipoyllysine-residue succinyltransferase] S-succinyldihydrolipoyllysine => Succinyl-CoA + Enzyme N6-(dihydrolipoyl)lysine. Succinyl-CoA + Enzyme N6-(dihydrolipoyl)lysine <=> CoA + [Dihydrolipoyllysine-residue succinyltransferase] S-succinyldihydrolipoyllysine (R02570, EC 2.3.1.61). Catalysed by multifunctional 2-oxoglutarate metabolism enzyme: J7W19_21955.
Step 3: Enzyme N6-(dihydrolipoyl)lysine <=> Enzyme N6-(lipoyl)lysine. Enzyme N6-(dihydrolipoyl)lysine + NAD+ <=> Enzyme N6-(lipoyl)lysine + NADH + H+ (R07618, EC 1.8.1.4). Catalysed by dihydrolipoyl dehydrogenase: lpdA (J7W19_08655), lpdA (J7W19_25165).
  Alternative to steps 1-2: 2-Oxoglutarate <=> Succinyl-CoA. 2 Reduced ferredoxin + Succinyl-CoA + CO2 + 2 H+ <=> 2 Oxidized ferredoxin + 2-Oxoglutarate + CoA (R01197, EC 1.2.7.11, 1.2.7.3). Catalysed by 2-oxoglutarate/2-oxoacid ferredoxin oxidoreductase subunit alpha: J7W19_14205; 2-oxoglutarate/2-oxoacid ferredoxin oxidoreductase subunit beta: J7W19_14210.
Step 4: Succinyl-CoA <=> Succinate. ATP + Succinate + CoA <=> ADP + Orthophosphate + Succinyl-CoA (R00405, EC 6.2.1.5). Catalysed by succinyl-CoA synthetase alpha subunit: sucD (J7W19_19710); succinyl-CoA synthetase beta subunit: sucC (J7W19_19705).
Step 5: Succinate <=> Fumarate. Quinone + Succinate <=> Hydroquinone + Fumarate (R02164, EC 1.3.5.1). Catalysed by succinate dehydrogenase flavoprotein subunit: J7W19_11060, J7W19_19980, J7W19_20870; succinate dehydrogenase iron-sulfur subunit: J7W19_11065, J7W19_19975, J7W19_20865; succinate dehydrogenase membrane anchor subunit: J7W19_19985.
Step 6: Fumarate <=> (S)-Malate. (S)-Malate <=> Fumarate + H2O (R01082, EC 4.2.1.2). Catalysed by fumarate hydratase, class I: J7W19_20745; fumarate hydratase, class II: J7W19_20735.
Step 7: (S)-Malate <=> Oxaloacetate. (S)-Malate + NAD+ <=> Oxaloacetate + NADH + H+ (R00342, EC 1.1.1.37). Catalysed by malate dehydrogenase: J7W19_19765.

Glyoxylate cycle (module M00012, complete in this genome):
Step 1: Acetyl-CoA + Oxaloacetate <=> Citrate. Reaction R00351 (J7W19_11245, J7W19_19470), as in step 1 of module M00010.
Step 2: Citrate <=> cis-Aconitate. Reaction R01325 (acnA), as in step 2 of module M00010.
Step 3: cis-Aconitate <=> Isocitrate. Reaction R01900 (acnA), as in step 2 of module M00010.
Step 4: Isocitrate <=> Glyoxylate. Isocitrate <=> Succinate + Glyoxylate (R00479, EC 4.1.3.1). Catalysed by isocitrate/methylisocitrate lyase: aceA (J7W19_06190), aceA (J7W19_28105).
Step 5: Acetyl-CoA + Glyoxylate <=> (S)-Malate. (S)-Malate + CoA <=> Acetyl-CoA + H2O + Glyoxylate (R00472, EC 2.3.3.9). Catalysed by malate synthase: J7W19_25735, aceB (J7W19_28110).
Step 6: (S)-Malate <=> Oxaloacetate. Reaction R00342 (J7W19_19765), as in step 7 of module M00011.

NAD biosynthesis, aspartate => quinolinate => NAD (module M00115, complete in this genome):
Step 1: L-Aspartate <=> Iminoaspartate. L-Aspartate + Oxygen <=> Iminoaspartate + Hydrogen peroxide (R00481, EC 1.4.3.16). Catalysed by L-aspartate oxidase: J7W19_18105.
Step 2: Iminoaspartate <=> Quinolinate. Quinolinate + 2 H2O + Orthophosphate <=> Iminoaspartate + Glycerone phosphate (R04292, EC 2.5.1.72). Catalysed by quinolinate synthase: nadA (J7W19_08580).
Step 3: Quinolinate <=> Nicotinate D-ribonucleotide. Nicotinate D-ribonucleotide + Diphosphate + CO2 <=> Quinolinate + 5-Phospho-alpha-D-ribose 1-diphosphate (R03348, EC 2.4.2.19). Catalysed by nicotinate-nucleotide pyrophosphorylase (carboxylating): J7W19_18110.
Step 4: Nicotinate D-ribonucleotide <=> Deamino-NAD+. ATP + Nicotinate D-ribonucleotide <=> Diphosphate + Deamino-NAD+ (R03005, EC 2.7.7.18). Catalysed by nicotinate-nucleotide adenylyltransferase: nadD (J7W19_10470).
Step 5: Deamino-NAD+ <=> NAD+. ATP + Deamino-NAD+ + Ammonia <=> AMP + Diphosphate + NAD+ (R00189, EC 6.3.1.5). Catalysed by NAD+ synthase: nadE (J7W19_09250). Alternatively: ATP + Deamino-NAD+ + L-Glutamine + H2O <=> AMP + Diphosphate + NAD+ + L-Glutamate (R00257, EC 6.3.5.1). Catalysed by NAD+ synthase (glutamine-hydrolysing): J7W19_08965.

Threonine biosynthesis, aspartate => homoserine => threonine (module M00018, complete in this genome):
Step 1: L-Aspartate <=> 4-Phospho-L-aspartate. Reaction R00480 (J7W19_17160), as in step 1 of module M00016.
Step 2: 4-Phospho-L-aspartate <=> L-Aspartate 4-semialdehyde. Reaction R02291 (J7W19_10825), as in step 2 of module M00016.
Step 3: L-Aspartate 4-semialdehyde <=> L-Homoserine. L-Homoserine + NAD+ <=> L-Aspartate 4-semialdehyde + NADH + H+ (R01773, EC 1.1.1.3). Catalysed by homoserine dehydrogenase: J7W19_22175. Alternatively: L-Homoserine + NADP+ <=> L-Aspartate 4-semialdehyde + NADPH + H+ (R01775, EC 1.1.1.3). Catalysed by homoserine dehydrogenase: J7W19_22175.
Step 4: L-Homoserine <=> O-Phospho-L-homoserine. ATP + L-Homoserine <=> ADP + O-Phospho-L-homoserine (R01771, EC 2.7.1.39). Catalysed by homoserine kinase: J7W19_22185.
Step 5: O-Phospho-L-homoserine <=> L-Threonine. O-Phospho-L-homoserine + H2O <=> L-Threonine + Orthophosphate (R01466, EC 4.2.3.1). Catalysed by threonine synthase: J7W19_18960, J7W19_22180, J7W19_25375.

Adenine ribonucleotide degradation, AMP => Urate (module M00958, complete in this genome):
Step 1: AMP <=> IMP. Reaction R00181.
Step 2: IMP <=> Inosine. IMP + H2O <=> Inosine + Orthophosphate (R01126, EC 3.1.3.5). Catalysed by 5'-nucleotidase: J7W19_18650; 5'-nucleotidase: J7W19_11580.
Step 3: From the substrate of step 1: AMP <=> Adenosine. AMP + H2O <=> Adenosine + Orthophosphate (R00183, EC 3.1.3.5). Catalysed by 5'-nucleotidase: J7W19_18650; 5'-nucleotidase: J7W19_11580.
Step 4: Adenosine <=> Inosine. Adenosine + H2O <=> Inosine + Ammonia (R01560, EC 3.5.4.4). Catalysed by adenosine deaminase: J7W19_01925, J7W19_14035, J7W19_20170; purine-nucleoside/S-methyl-5'-thioadenosine phosphorylase / adenosine deaminase: pgeF (J7W19_08125).
Step 5: Inosine <=> Hypoxanthine. Inosine + Orthophosphate <=> Hypoxanthine + alpha-D-Ribose 1-phosphate (R01863, EC 2.4.2.1). Catalysed by purine-nucleoside phosphorylase: J7W19_20295; purine-nucleoside/S-methyl-5'-thioadenosine phosphorylase / adenosine deaminase: pgeF.
Step 6: Hypoxanthine <=> Xanthine. Hypoxanthine + NAD+ + H2O <=> Xanthine + NADH + H+ (R01768, EC 1.17.1.4). Catalysed by xanthine dehydrogenase YagR molybdenum-binding subunit: J7W19_07165, J7W19_27770; xanthine dehydrogenase YagS FAD-binding subunit: J7W19_07170, J7W19_27765; xanthine dehydrogenase YagT iron-sulfur-binding subunit: J7W19_07175, J7W19_27760.
Step 7: Xanthine <=> Urate. Xanthine + NAD+ + H2O <=> Urate + NADH + H+ (R02103, EC 1.17.1.4). Catalysed by xanthine dehydrogenase YagR molybdenum-binding subunit: J7W19_07165, J7W19_27770; xanthine dehydrogenase YagS FAD-binding subunit: J7W19_07170, J7W19_27765; xanthine dehydrogenase YagT iron-sulfur-binding subunit: J7W19_07175, J7W19_27760.

Menaquinone biosynthesis, futalosine pathway (module M00930, complete in this genome):
Step 1: Chorismate <=> 3-[(1-Carboxyvinyl)oxy]benzoate. Chorismate <=> 3-[(1-Carboxyvinyl)oxy]benzoate + H2O (R10666, EC 4.2.1.151). Catalysed by chorismate dehydratase: J7W19_14475.
Step 2: 3-[(1-Carboxyvinyl)oxy]benzoate <=> 6-Amino-6-deoxyfutalosine. S-Adenosyl-L-methionine + 3-[(1-Carboxyvinyl)oxy]benzoate + H2O <=> 6-Amino-6-deoxyfutalosine + L-Methionine + HCO3- (R10667, EC 2.5.1.120). Catalysed by aminodeoxyfutalosine synthase: mqnE (J7W19_14540).
Step 3: 6-Amino-6-deoxyfutalosine <=> Futalosine. 6-Amino-6-deoxyfutalosine + H2O <=> Futalosine + Ammonia (R10695, EC 3.5.4.40). Catalysed by aminodeoxyfutalosine deaminase: J7W19_23725.
Step 4: Futalosine <=> Dehypoxanthine futalosine. Futalosine + H2O <=> Dehypoxanthine futalosine + Hypoxanthine (R08587, EC 3.2.2.26). Catalysed by futalosine hydrolase: J7W19_19155.
Step 5: Dehypoxanthine futalosine <=> Cyclic dehypoxanthine futalosine. Dehypoxanthine futalosine + S-Adenosyl-L-methionine <=> Cyclic dehypoxanthine futalosine + 5'-Deoxyadenosine + L-Methionine (R08588, EC 1.21.98.1). Catalysed by cyclic dehypoxanthinyl futalosine synthase: mqnC (J7W19_14455).
Step 6: Cyclic dehypoxanthine futalosine <=> 1,4-Dihydroxy-6-naphthoate. Cyclic dehypoxanthine futalosine <=> 1,4-Dihydroxy-6-naphthoate + Glycerone (R08589, EC 4.1.99.29). Catalysed by 5,8-dihydroxy-2-naphthoate synthase: J7W19_19150.

Ornithine-ammonia cycle (module M00978, complete in this genome):
Step 1: Ammonia <=> L-Glutamine. ATP + L-Glutamate + Ammonia <=> ADP + Orthophosphate + L-Glutamine (R00253, EC 6.3.1.2). Catalysed by glutamine synthetase: J7W19_05780, glnA (J7W19_08725), glnA (J7W19_08875), J7W19_20400, J7W19_30665.
Step 2: L-Glutamine <=> Carbamoyl phosphate. 2 ATP + L-Glutamine + HCO3- + H2O <=> 2 ADP + Orthophosphate + L-Glutamate + Carbamoyl phosphate (R00575, EC 6.3.5.5). Catalysed by carbamoyl-phosphate synthase large subunit: carB (J7W19_04915); carbamoyl-phosphate synthase small subunit: carA (J7W19_04920).
Step 3: Carbamoyl phosphate <=> L-Citrulline. Carbamoyl phosphate + L-Ornithine <=> Orthophosphate + L-Citrulline (R01398, EC 2.1.3.3). Catalysed by ornithine carbamoyltransferase: argF (J7W19_00545), argF (J7W19_24795), argF (J7W19_31755).
Step 4: L-Citrulline <=> N-(L-Arginino)succinate. ATP + L-Citrulline + L-Aspartate <=> AMP + Diphosphate + N-(L-Arginino)succinate (R01954, EC 6.3.4.5). Catalysed by argininosuccinate synthase: J7W19_05375.
Step 5: N-(L-Arginino)succinate <=> L-Arginine. N-(L-Arginino)succinate <=> Fumarate + L-Arginine (R01086, EC 4.3.2.1). Catalysed by argininosuccinate lyase: argH (J7W19_05370).
Step 6: L-Arginine <=> CO2 + Ammonia. L-Arginine + 2 H2O <=> L-Ornithine + CO2 + 2 Ammonia (R13308, EC 3.5.3.27). Catalysed by arginine dihydrolase: J7W19_00310, J7W19_09295.

Ornithine biosynthesis, glutamate => ornithine (module M00028, complete in this genome):
Step 1: L-Glutamate <=> N-Acetyl-L-glutamate. Acetyl-CoA + L-Glutamate <=> CoA + N-Acetyl-L-glutamate (R00259, EC 2.3.1.1). Catalysed by amino-acid N-acetyltransferase: J7W19_18135; glutamate N-acetyltransferase / amino-acid N-acetyltransferase: argJ (J7W19_01330), argJ (J7W19_05495); N-acetylglutamate synthase: J7W19_21095.
Step 2: N-Acetyl-L-glutamate <=> N-Acetyl-L-glutamate 5-phosphate. ATP + N-Acetyl-L-glutamate <=> ADP + N-Acetyl-L-glutamate 5-phosphate (R02649, EC 2.7.2.8). Catalysed by acetylglutamate kinase: argB (J7W19_01325), argB (J7W19_05490).
Step 3: N-Acetyl-L-glutamate 5-phosphate <=> N-Acetyl-L-glutamate 5-semialdehyde. N-Acetyl-L-glutamate 5-semialdehyde + Orthophosphate + NADP+ <=> N-Acetyl-L-glutamate 5-phosphate + NADPH + H+ (R03443, EC 1.2.1.38). Catalysed by N-acetyl-gamma-glutamyl-phosphate reductase: J7W19_01335, J7W19_05500.
Step 4: N-Acetyl-L-glutamate 5-semialdehyde <=> N-Acetylornithine. N-Acetylornithine + 2-Oxoglutarate <=> N-Acetyl-L-glutamate 5-semialdehyde + L-Glutamate (R02283, EC 2.6.1.11). Catalysed by acetylornithine/N-succinyldiaminopimelate aminotransferase: J7W19_01320, J7W19_05485.
Step 5: N-Acetylornithine <=> L-Ornithine. N-Acetylornithine + L-Glutamate <=> L-Ornithine + N-Acetyl-L-glutamate (R02282, EC 2.3.1.35). Catalysed by glutamate N-acetyltransferase / amino-acid N-acetyltransferase: argJ.

Guanine ribonucleotide biosynthesis, IMP => GDP,GTP (module M00050, complete in this genome):
Step 1: IMP <=> Xanthosine 5'-phosphate. IMP + NAD+ + H2O <=> Xanthosine 5'-phosphate + NADH + H+ (R01130, EC 1.1.1.205). Catalysed by IMP dehydrogenase: J7W19_13550, guaB (J7W19_13555).
Step 2: Xanthosine 5'-phosphate <=> GMP. ATP + Xanthosine 5'-phosphate + Ammonia <=> AMP + Diphosphate + GMP (R01230, EC 6.3.5.2). Catalysed by GMP synthase (glutamine-hydrolysing): guaA (J7W19_19605). Alternatively: ATP + Xanthosine 5'-phosphate + L-Glutamine + H2O <=> AMP + Diphosphate + GMP + L-Glutamate (R01231, EC 6.3.5.2). Catalysed by GMP synthase (glutamine-hydrolysing): guaA.
Step 3: GMP <=> GDP. ATP + GMP <=> ADP + GDP (R00332, EC 2.7.4.8). Catalysed by guanylate kinase: gmk (J7W19_04895).
Step 4: GDP <=> GTP. ATP + GDP <=> ADP + GTP (R00330, EC 2.7.4.6). Catalysed by nucleoside-diphosphate kinase: ndk.

Pyrimidine ribonucleotide biosynthesis, UMP => UDP/UTP,CDP/CTP (module M00052, complete in this genome):
Step 1: UMP <=> UDP. ATP + UMP <=> ADP + UDP (R00158, EC 2.7.4.22). Catalysed by uridylate kinase: J7W19_23640.
Step 2: UDP <=> UTP. ATP + UDP <=> ADP + UTP (R00156, EC 2.7.4.6). Catalysed by nucleoside-diphosphate kinase: ndk.
Step 3: UTP <=> CTP. ATP + UTP + Ammonia <=> ADP + Orthophosphate + CTP (R00571, EC 6.3.4.2). Catalysed by CTP synthase: J7W19_06720. Alternatively: ATP + UTP + L-Glutamine + H2O <=> ADP + Orthophosphate + CTP + L-Glutamate (R00573, EC 6.3.4.2). Catalysed by CTP synthase: J7W19_06720.
Step 4: CTP <=> CDP. ATP + CDP <=> ADP + CTP (R00570, EC 2.7.4.6). Catalysed by nucleoside-diphosphate kinase: ndk.

Coenzyme A biosynthesis, pantothenate => CoA (module M00120, complete in this genome):
Step 1: Pantothenate <=> D-4'-Phosphopantothenate. ATP + Pantothenate <=> ADP + D-4'-Phosphopantothenate (R03018, EC 2.7.1.33). Catalysed by type I pantothenate kinase: J7W19_13720; type III pantothenate kinase: J7W19_18115.
Step 2: D-4'-Phosphopantothenate <=> (R)-4'-Phosphopantothenoyl-L-cysteine. CTP + D-4'-Phosphopantothenate + L-Cysteine <=> CMP + Diphosphate + (R)-4'-Phosphopantothenoyl-L-cysteine (R04231, EC 6.3.2.5). Catalysed by phosphopantothenoylcysteine decarboxylase / phosphopantothenate---cysteine ligase: coaBC (J7W19_04885).
Step 3: (R)-4'-Phosphopantothenoyl-L-cysteine <=> Pantetheine 4'-phosphate. (R)-4'-Phosphopantothenoyl-L-cysteine <=> Pantetheine 4'-phosphate + CO2 (R03269, EC 4.1.1.36). Catalysed by phosphopantothenoylcysteine decarboxylase / phosphopantothenate---cysteine ligase: coaBC.
Step 4: Pantetheine 4'-phosphate <=> Dephospho-CoA. ATP + Pantetheine 4'-phosphate <=> Diphosphate + Dephospho-CoA (R03035, EC 2.7.7.3). Catalysed by pantetheine-phosphate adenylyltransferase: coaD (J7W19_23405).
Step 5: Dephospho-CoA <=> CoA. ATP + Dephospho-CoA <=> ADP + CoA (R00130, EC 2.7.1.24). Catalysed by dephospho-CoA kinase: J7W19_07640.

Biotin biosynthesis, pimeloyl-ACP/CoA => biotin (module M00123, complete in this genome):
Step 1: Pimeloyl-[acyl-carrier protein] <=> 8-Amino-7-oxononanoate. Pimeloyl-[acyl-carrier protein] + L-Alanine <=> 8-Amino-7-oxononanoate + Acyl-carrier protein + CO2 (R10124, EC 2.3.1.47). Catalysed by 8-amino-7-oxononanoate synthase: J7W19_30265.
Step 2: New starting compound: Pimeloyl-CoA <=> 8-Amino-7-oxononanoate. Pimeloyl-CoA + L-Alanine <=> 8-Amino-7-oxononanoate + CoA + CO2 (R03210, EC 2.3.1.47). Catalysed by 8-amino-7-oxononanoate synthase: J7W19_30265.
Step 3: 8-Amino-7-oxononanoate <=> 7,8-Diaminononanoate. S-Adenosyl-L-methionine + 8-Amino-7-oxononanoate <=> S-Adenosyl-4-methylthio-2-oxobutanoate + 7,8-Diaminononanoate (R03231, EC 2.6.1.62). Catalysed by adenosylmethionine---8-amino-7-oxononanoate aminotransferase: J7W19_30255.
Step 4: 7,8-Diaminononanoate <=> Dethiobiotin. ATP + 7,8-Diaminononanoate + CO2 <=> ADP + Orthophosphate + Dethiobiotin (R03182, EC 6.3.3.3). Catalysed by dethiobiotin synthetase: bioD (J7W19_30250).
Step 5: Dethiobiotin <=> Biotin. Dethiobiotin + Sulfur donor + 2 S-Adenosyl-L-methionine + 2 e- + 2 H+ <=> Biotin + 2 L-Methionine + 2 5'-Deoxyadenosine (R01078, EC 2.8.1.6). Catalysed by biotin synthase: bioB (J7W19_30260).

GABA (gamma-Aminobutyrate) shunt (module M00027, complete in this genome):
Step 1: L-Glutamate <=> 4-Aminobutanoate. L-Glutamate <=> 4-Aminobutanoate + CO2 (R00261, EC 4.1.1.15). Catalysed by glutamate decarboxylase: J7W19_03445.
Step 2: 4-Aminobutanoate <=> Succinate semialdehyde. 4-Aminobutanoate + 2-Oxoglutarate <=> Succinate semialdehyde + L-Glutamate (R01648, EC 2.6.1.19). Catalysed by 4-aminobutyrate aminotransferase: J7W19_26230; 4-aminobutyrate aminotransferase / (S)-3-amino-2-methylpropionate transaminase / 5-aminovalerate transaminase: gabT (J7W19_23770).
